One subsystem of Diaphorobacter-nitroreducens (paromita98/RECONSTRUCTION-OF-GENOME-SCALE-METABOLIC-MODEL), a genome-scale metabolic model of Diaphorobacter nitroreducens: 3 reactions and 12 genes.

1. succinyl-CoA:3-hydroxy-3-methylglutarate CoA-transferase, EC 2.8.3.13
   Succinyl-CoA + Meglutol ⇌ Succinate + HMG-CoA  (cytosol)
   Genes: NZ_CP016278_1_3082138_3080948 or NZ_CP016278_1_3163313_3162177 or NZ_CP016278_1_373901_372744 or NZ_CP016278_1_3782155_3783255
   KEGG R02084; MetaNetX MNXR107306

2. 5-Aminopentanoate:2-oxoglutarate aminotransferase, EC 2.6.1.48
   2-Oxoglutarate + 5-Aminopentanoate ⇌ L-Glutamate + 5-Oxopentanoate  (cytosol)
   Genes: NZ_CP016278_1_353876_352719 or NZ_CP016278_1_959957_961117
   KEGG R02274; MetaNetX MNXR95904

3. glutarate-semialdehyde:NAD+ oxidoreductase, EC 1.2.1.20
   H2O + NAD + 5-Oxopentanoate ⇌ 2 H+ + NADH + Glutarate  (cytosol)
   Genes: NZ_CP016278_1_1146172_1147626 or NZ_CP016278_1_1242269_1243768 or NZ_CP016278_1_2094797_2096215 or NZ_CP016278_1_2209637_2208204 or NZ_CP016278_1_470053_468872 or NZ_CP016278_1_747386_745956
   KEGG R02401; MetaNetX MNXR102248

Genes: NZ_CP016278_1_3082138_3080948, NZ_CP016278_1_3163313_3162177, NZ_CP016278_1_373901_372744, NZ_CP016278_1_3782155_3783255, NZ_CP016278_1_353876_352719, NZ_CP016278_1_959957_961117, NZ_CP016278_1_1146172_1147626, NZ_CP016278_1_1242269_1243768, NZ_CP016278_1_2094797_2096215, NZ_CP016278_1_2209637_2208204, NZ_CP016278_1_470053_468872, NZ_CP016278_1_747386_745956

Subsystem: L-lysine degradation IV